SRR9219895.asm1 (Gibbons-Lab/2021_microbiome_course_data): Butanoate metabolism
Organism: an organism or community that the file does not name
15 reactions and 12 genes.
The model file names no subsystems; reactions are grouped by the subsystem or pathway that their identifiers have in BiGG, VMH, KEGG or MetaCyc, so a group may be only a fragment of its pathway.

1. AAAN
   Acetaldehyde + Acetyl-CoA + H+ + NADH <-> S-acetoin + CoA + NAD+  (cytosol)
   Genes: k141_190_55 and k141_190_56 and k141_33_16

2. Alcohol dehydrogenase (butanol) NADP depnedent, EC 1.1.1.-, 1.1.1.1, 1.1.1.188, 1.1.1.2, 1.1.1.21
   Butanol + NADP+ -> Butanal + H+ + NADPH  (cytosol)
   Genes: k141_85_11
   KEGG R03545; MetaNetX MNXR95729

3. Butanol synthase, EC 1.1.1.-
   Butanal + H+ + NADH <-> 1-Butanol + NAD+  (cytosol)
   Genes: k141_176_8 or k141_5_10 or k141_6_30 or k141_85_11
   Rhea 33199, 33200; KEGG R03544; MetaNetX MNXR95728

4. Butanol synthase (NADPH), EC 1.1.1.-, 1.1.1.1, 1.1.1.188, 1.1.1.2, 1.1.1.21
   Butanal + H+ + NADPH -> 1-Butanol + NADP+  (cytosol)
   Genes: k141_85_11
   KEGG R03545; MetaNetX MNXR95729

5. 3-HYDROXYBUTYRATE-DEHYDROGENASE-RXN, EC 1.1.1.30
   (R)-3-Hydroxybutanoate + NAD+ <-> Acetoacetate + H+ + NADH  (cytosol)
   Genes: k141_98_15
   Rhea 20521, 20522; KEGG R01361; MetaNetX MNXR96232

6. BNOCA
   Butanoyl-CoA + H+ + NADPH -> Butanal + CoA + NADP+  (cytosol)
   Genes: k141_85_11

7. Butyryl-coA reductase (NADH), EC 1.2.1.10, 1.2.1.57, 1.2.1.87
   Butanoyl-CoA + H+ + NADH -> Butanal + CoA + NAD+  (cytosol)
   Genes: k141_85_11
   Rhea 22968, 22969; KEGG R01172; MetaNetX MNXR96320

8. R R  butanediol dehydrogenase, EC 1.1.1.4
   R R 2 3 Butanediol + NAD+ <-> R Acetoin + H+ + NADH  (cytosol)
   Genes: k141_52_69
   MetaNetX MNXR96327

9. Acetoin dehydrogenase, EC 1.1.1.303
   R Acetoin + NAD+ -> Diacetyl + H+ + NADH  (cytosol)
   Genes: k141_98_15
   Rhea 22900, 22901; KEGG R02855; MetaNetX MNXR95419

10. ACTD_1
   Diacetyl + NADH + H+ -> R Acetoin + NAD+  (cytosol)
   Genes: k141_118_43

11. Acetoin dehydrogenase
   R Acetoin + NADP+ -> Diacetyl + H+ + NADPH  (cytosol)
   Genes: k141_98_15
   KEGG R02856; MetaNetX MNXR95421

12. SAOR
   Diacetyl + NADH + H+ -> S-acetoin + NAD+  (cytosol)
   Genes: k141_118_43

13. Butyrate kinase, EC 2.7.2.7
   ATP + Butyrate (n-C4:0) <-> ADP + Butanoyl phosphate  (cytosol)
   MetaNetX MNXR96349

14. Phosphate butyryltransferase, EC 2.3.1.19
   Butanoyl-CoA + Phosphate <-> Butanoyl phosphate + CoA  (cytosol)
   Genes: k141_125_7
   Rhea 20892, 20893; KEGG R01174; MetaNetX MNXR102390

15. HCO3 equilibration reaction, EC 4.2.1.1
   CO2 + H2O <-> H+ + Bicarbonate  (cytosol)
   Genes: k141_132_17 (can also be spontaneous)
   Rhea 10748, 10749; KEGG R00132, R10092; MetaNetX MNXR100482